Glycolysis / Gluconeogenesis in Tropheryma whipplei str. Twist
Subsystem of KBase model GCF_000007485.1, a genome-scale metabolic model of Tropheryma whipplei str. Twist. It holds 11 reactions and 13 genes.
The model file names no subsystems; reactions are grouped by the subsystem or pathway that their identifiers have in BiGG, VMH, KEGG or MetaCyc, so a group may be only a fragment of its pathway.

1. ATP:pyruvate 2-O-phosphotransferase (rxn00148_c0), EC 2.7.1.40
   ATP + Pyruvate ⇌ ADP + Phosphoenolpyruvate + H+  (cytosol)
   Genes: TWT_RS01725
   KEGG R00200

2. 2-phospho-D-glycerate hydro-lyase (phosphoenolpyruvate-forming) (rxn00459_c0), EC 4.2.1.11
   2-Phospho-D-glycerate ⇌ H2O + Phosphoenolpyruvate  (cytosol)
   Genes: TWT_RS04370
   KEGG R00658

3. D-Glyceraldehyde-3-phosphate:NAD+ oxidoreductase(phosphorylating) (rxn00781_c0), EC 1.2.1.12, 1.2.1.59
   NAD + Phosphate + Glyceraldehyde3-phosphate ⇌ NADH + H+ + 1,3-Bisphospho-D-glycerate  (cytosol)
   Genes: TWT_RS01780
   KEGG R01061

4. ATP:3-phospho-D-glycerate 1-phosphotransferase (rxn01100_c0), EC 2.7.2.3
   ATP + 3-Phosphoglycerate ⇌ ADP + 1,3-Bisphospho-D-glycerate  (cytosol)
   Genes: TWT_RS01785
   KEGG R01512

5. D-glyceraldehyde-3-phosphate aldose-ketose-isomerase (rxn00747_c0), EC 5.3.1.1
   Glyceraldehyde3-phosphate ⇌ Glycerone-phosphate  (cytosol)
   Genes: TWT_RS01790
   KEGG R01015

6. 2-Phospho-D-glycerate 2,3-phosphomutase (rxn01106_c0), EC 5.4.2.1, 5.4.2.11, 5.4.2.12
   2-Phospho-D-glycerate ⇌ 3-Phosphoglycerate  (cytosol)
   Genes: TWT_RS03725
   KEGG R01518

7. Ethanol:NAD+ oxidoreductase (rxn00543_c0), EC 1.1.1.1, 1.1.1.71
   NAD + Ethanol ⇌ NADH + H+ + Acetaldehyde  (cytosol)
   Genes: TWT_RS01905
   KEGG R00754

8. alpha-D-Glucose 6-phosphate ketol-isomerase (rxn01977_c0), EC 5.1.3.15, 5.3.1.9
   D-glucose-6-phosphate ⇌ beta-D-Glucose 6-phosphate  (cytosol)
   Genes: TWT_RS01990
   KEGG R02739

9. beta-D-Glucose 6-phosphate ketol-isomerase (rxn02380_c0), EC 5.3.1.9
   beta-D-Glucose 6-phosphate ⇌ D-fructose-6-phosphate  (cytosol)
   Genes: TWT_RS01990
   KEGG R03321

10. 2-(alpha-Hydroxyethyl)thiamine diphosphate:lipoamide (rxn02342_c0), EC 1.2.4.1
   Lipoamide + 2-Hydroxyethyl-ThPP ⇌ TPP + S-Acetyldihydrolipoamide  (cytosol)
   Genes: TWT_RS01545 or (TWT_RS04405 and TWT_RS04410)
   KEGG R03270

11. pyruvate:thiamin diphosphate acetaldehydetransferase (decarboxylating) (rxn00011_c0), EC 1.2.4.1, 2.2.1.6, 4.1.1.1
   Pyruvate + TPP + H+ → CO2 + 2-Hydroxyethyl-ThPP  (cytosol)
   Genes: (TWT_RS01285 and TWT_RS01280) or TWT_RS01545 or (TWT_RS04405 and TWT_RS04410)
   KEGG R00014

Genes: TWT_RS01545, TWT_RS04405, TWT_RS04410, TWT_RS01725, TWT_RS01780, TWT_RS01990, TWT_RS01790, TWT_RS01785, TWT_RS03725, TWT_RS01905, TWT_RS01285, TWT_RS01280, TWT_RS04370